Cardiolipin Biosynthesis CL(i-13:0/i-22:0/a-15:0/a-13:0) (SMP0060213, PW061162)

Organism: Homo sapiens
Category: Disease

Steps:
1. NADH + Dihydroxyacetone phosphate + Hydrogen Ion => NAD + Glycerol 3-phosphate; catalysed by Glycerol-3-phosphate dehydrogenase [NAD(+)], cytoplasmic (GPD1)
2. Isotridecanoyl-CoA + Glycerol 3-phosphate => Coenzyme A + LPA(i-13:0/0:0); catalysed by Glycerol-3-phosphate acyltransferase 1, mitochondrial (GPAM)
3. LPA(i-13:0/0:0) + Isodocosanoyl-CoA => Coenzyme A + PA(i-13:0/i-22:0); catalysed by 1-acyl-sn-glycerol-3-phosphate acyltransferase epsilon (AGPAT5)
4. Cytidine triphosphate + PA(i-13:0/i-22:0) => CDP-DG(i-13:0/i-22:0) + Pyrophosphate; catalysed by Phosphatidate cytidylyltransferase 2 (CDS2); EC 2.7.7.41
5. CDP-DG(i-13:0/i-22:0) + Glycerol 3-phosphate => Cytidine monophosphate + PGP(i-13:0/i-22:0); catalysed by CDP-diacylglycerol--glycerol-3-phosphate 3-phosphatidyltransferase, mitochondrial (PGS1); EC 2.7.8.5
6. Water + PGP(i-13:0/i-22:0) => PG(i-13:0/i-22:0) + Phosphate; catalysed by Phosphatidylglycerophosphatase and protein-tyrosine phosphatase 1 (PTPMT1)
7. PG(i-13:0/i-22:0) + CDP-DG(a-15:0/a-13:0) => Cytidine monophosphate + CL(i-13:0/i-22:0/a-15:0/a-13:0); catalysed by Cardiolipin synthase (CRLS1)

Linked pathways:
Glycolysis via Dihydroxyacetone phosphate

Proteins:
Phosphatidate cytidylyltransferase 2 (CDS2, O95674); Cardiolipin synthase (CRLS1, Q9UJA2); CDP-diacylglycerol--glycerol-3-phosphate 3-phosphatidyltransferase, mitochondrial (PGS1, Q32NB8); Glycerol-3-phosphate acyltransferase 1, mitochondrial (GPAM, Q9HCL2); Glycerol-3-phosphate dehydrogenase [NAD(+)], cytoplasmic (GPD1, P21695); Phosphatidylglycerophosphatase and protein-tyrosine phosphatase 1 (PTPMT1, Q8WUK0); 1-acyl-sn-glycerol-3-phosphate acyltransferase epsilon (AGPAT5, Q9NUQ2)

Metabolites:
CDP-DG(a-15:0/a-13:0); CDP-DG(i-13:0/i-22:0); CL(i-13:0/i-22:0/a-15:0/a-13:0); Coenzyme A; Cytidine monophosphate; Cytidine triphosphate; Dihydroxyacetone phosphate; Glycerol 3-phosphate; Hydrogen Ion; Isodocosanoyl-CoA; Isotridecanoyl-CoA; LPA(i-13:0/0:0); NAD; NADH; PA(i-13:0/i-22:0); PG(i-13:0/i-22:0); PGP(i-13:0/i-22:0); Phosphate; Pyrophosphate; Water

Description:
Cardiolipin (CL) is an important component of the inner mitochondrial membrane where it constitutes about 20% of the total lipid composition. It is essential for the optimal function of numerous enzymes that are involved in mitochondrial energy metabolism. (Wikipedia) Cardiolipin biosynthesis occurs mainly in the mitochondria, but there also exists an alternative synthesis route for CDP-diacylglycerol that takes place in the endoplasmic reticulum. This second route may supplement this pathway. All membrane-localized enzymes are coloured dark green in the image. First, dihydroxyacetone phosphate (or glycerone phosphate) from glycolysis is used by the cytosolic enzyme glycerol-3-phosphate dehydrogenase [NAD(+)] to synthesize sn-glycerol 3-phosphate. Second, the mitochondrial outer membrane enzyme glycerol-3-phosphate acyltransferase esterifies an acyl-group to the sn-1 position of sn-glycerol 3-phosphate to form 1-acyl-sn-glycerol 3-phosphate (lysophosphatidic acid or LPA). Third, the enzyme 1-acyl-sn-glycerol-3-phosphate acyltransferase converts LPA into phosphatidic acid (PA or 1,2-diacyl-sn-glycerol 3-phosphate) by esterifying an acyl-group to the sn-2 position of the glycerol backbone. PA is then transferred to the inner mitochondrial membrane to continue cardiolipin synthesis. Fourth, magnesium-dependent phosphatidate cytidylyltransferase catalyzes the conversion of PA into CDP-diacylglycerol. Fifth, CDP-diacylglycerol--glycerol-3-phosphate 3-phosphatidyltransferase synthesizes phosphatidylglycerophosphate (PGP). Sixth, phosphatidylglycerophosphatase and protein-tyrosine phosphatase dephosphorylates PGP to form phosphatidylglycerol (PG). Last, cardiolipin synthase catalyzes the synthesis of cardiolipin by transferring a phosphatidyl group from a second CDP-diacylglycerol to PG. It requires a divalent metal cation cofactor. Newly synthesized cardiolipins undergo remodeling, a process carried out by the enzyme tafazzin. A mutated tafazzin gene disrupts this post-synthetic remodeling and causes Barth syndrome (BTHS), an X-linked human disease (PMID: 16973164). BTHS patients seem to lack acyl specificity and consequently, many potential cardiolipin species can exist (PMID: 16226238).

References:
PMID 16678169, PMID 21173190, PMID 22409430, PMID 18238778, PMID 16460752, PMID 24549054, PMID 7772607, PMID 14702039, PMID 17974005